One subsystem of AGORA2 Staphylococcus aureus subsp aureus VRS9, a genome-scale metabolic model of Staphylococcus aureus subsp aureus VRS9, version 2.01: 7 reactions and 9 genes.

1. Formate Dehydrogenase, EC 1.2.1.2
   Formate + NAD+ -> CO2 + NADH  (cytosol)
   Genes: MQQ_RS16760 or MQQ_RS06355 or MQQ_RS16620

2. Glycoaldehyde:CO2 ligase, EC 4.1.1.40
   CO2 + glycolaldehyde -> H+ + 3-hydroxypyruvate  (cytosol)

3. glu-L[c]:ferredoxin oxidoreductase (transaminating), EC 1.4.7.1
   Oxidized ferredoxin + 2 L-glutamate <-> 2-Oxoglutarate + Reduced ferredoxin + L-glutamine  (cytosol)
   Genes: MQQ_RS17500

4. Glyoxylate Oxidase
   glyoxylate + H2O + NAD+ -> 2 H+ + NADH + oxalate(2-)  (cytosol)
   Genes: MQQ_RS14980 or MQQ_RS15850

5. Glycolate dehydrogenase (NAD), EC 1.1.1.26
   glyoxylate + H+ + NADH -> glycolate + NAD+  (cytosol)
   Genes: (MQQ_RS16735 or MQQ_RS09640) and (MQQ_RS09640 or MQQ_RS16735)

6. Glycolate Dehydrogenase (NADP), EC 1.1.1.79
   glyoxylate + H+ + NADPH -> glycolate + NADP+  (cytosol)
   Genes: (MQQ_RS09640 or MQQ_RS16735) and (MQQ_RS16735 or MQQ_RS09640)

7. Phosphoglycolate Phosphatase, EC 3.1.3.18
   2-phosphonatoglycolate(3-) + H2O -> glycolate + phosphate  (cytosol)
   Genes: MQQ_RS16815

Genes: MQQ_RS16760, MQQ_RS06355, MQQ_RS16620, MQQ_RS17500, MQQ_RS14980, MQQ_RS15850, MQQ_RS16735, MQQ_RS09640, MQQ_RS16815

Subsystem: Glyoxylate and dicarboxylate metabolism